One subsystem of Path2Models BMID000000141296, a genome-scale metabolic model of Pyrococcus abyssi (strain GE5 / Orsay): 5 reactions and 3 genes.
The model assigns no subsystems; reactions are grouped by the KEGG pathway of their KEGG reaction, so a group may be only a fragment of its pathway. Arrows are two-way because the pipeline did not curate directions.

1. D-glyceraldehyde-3-phosphate aldose-ketose-isomerase, EC 5.3.1.1
   glycerone phosphate <=> D-glyceraldehyde 3-phosphate  (intracellular)
   Genes: PAB1208

2. 1D-myo-inositol-3-phosphate lyase (isomerizing), EC 5.5.1.4
   beta-D-glucose 6-phosphate(2-) <=> 1D-myo-inositol 3-phosphate(2-)  (intracellular)
   Genes: PAB1989

3. 1D-myo-Inositol 3-phosphate phosphohydrolase, EC 3.1.3.25
   H2O + 1D-myo-inositol 3-phosphate(2-) <=> myo-inositol + phosphate  (intracellular)
   Genes: PAB0189

4. 1D-myo-Inositol 4-phosphate phosphohydrolase, EC 3.1.3.25
   H2O + 1D-myo-inositol 4-phosphate(2-) <=> myo-inositol + phosphate  (intracellular)
   Genes: PAB0189

5. 1D-myo-Inositol 1-phosphate phosphohydrolase, EC 3.1.3.25
   H2O + 1D-myo-inositol 1-phosphate(2-) <=> myo-inositol + phosphate  (intracellular)
   Genes: PAB0189

Genes: PAB1208, PAB0189, PAB1989

Subsystem: Inositol phosphate metabolism